Cardiolipin Biosynthesis CL(15:1(11Z)/15:1(11Z)/15:1(11Z)/27:1(11Z)) (SMP0010955, PW011813)

Organism: Saccharomyces cerevisiae
Category: Metabolic

Description
The biosynthesis of cardiolipin (CL) begins in the endoplasmic reticulum. Glycerone phosphate interacts with an NADPH resulting in the release of NADP and glycerol 3-phosphate. Glycerol 3-phosphate reacts with glycerol-3-phosphate O-acyltransferase resulting in the release of 1-acyl-sn-glycerol 3-phosphate (lysophosphatidic acid or LysoPA). The resulting compound reacts with an acyl-CoA via lysophosphatidate acyltransferase, resulting in the release of a phosphatidic acid (PA or 1,2-diacyl-sn-glycerol 3-phosphate). Phosphatidic acid is transported to the mitochondrial outer membrane. Once in, it gets transported into the mitochondrial inner membrane. The phosphatidic acid reacts with cytidine triphosphate through a phosphatidate cytidyltransferase resulting in the release of a CDP-diacylglycerol (CDP-DG). The resulting compound reacts with a glycerol 3-phosphate through a CDP-diacylglycerol-glycerol-3-phosphate 3-phosphatidyltransferase resulting in the release of cytidine monophosphate and phosphatidylglycerophosphate (PGP). PGP reacts with phosphatidylglycerophosphatase GEP4 resulting in the release of phosphatidylglycerol (PG). PG reacts with a CDP-DG through a cardiolipin synthase resulting in the release of CL and cytidine monophosphate. Cardiolipin remodelling begins with the removal of an acyl chain to form 1-monolysocardiolipin (1-MLCL) via the lipase Cld1p. This is followed by the enzyme Taz1p transferring an acyl chain from a phospholipid (e.g. phosphatidylcholine) to reform cardiolipin.

Reactions and transport
1. Hydrogen Ion + Glycerone phosphate + NADPH => NADP + Glycerol 3-phosphate
2. (2E)-Hexadecenoyl-CoA + Glycerol 3-phosphate => Coenzyme A + 1-palmitoylglycerol 3-phosphate; catalyst: Glycerol-3-phosphate O-acyltransferase (GPT2, SCT1)
3. Palmityl-CoA + 1-palmitoylglycerol 3-phosphate => Coenzyme A + PA(15:1(11Z)/15:1(11Z)); catalyst: oleoyl-CoA: lysophosphatidate acyltransferase (LOA1, ALE1, TGL4, SLC1, TGL5)
4. Transport: PA(15:1(11Z)/15:1(11Z)) [Mitochondrial Outer Membrane] => PA(15:1(11Z)/15:1(11Z)) [Inner Membrane]; transporter: Ups1/Mdm35p heterodimer (UPS1, MDM35)
5. Transport: PA(15:1(11Z)/15:1(11Z)) [Endoplasmic Reticulum] => PA(15:1(11Z)/15:1(11Z)) [Mitochondrial Outer Membrane]; transporter: ERMES COMPLEX (MMM1, MDM12, MDM10, MDM34)
6. Cytidine triphosphate + PA(15:1(11Z)/15:1(11Z)) + Hydrogen Ion => CDP-DG(15:1(11Z)/15:1(11Z)) + Pyrophosphate; catalyst: Phosphatidate cytidylyltransferase (CDS1, TAM41); EC 2.7.7.41
7. CDP-DG(15:1(11Z)/15:1(11Z)) + Glycerol 3-phosphate => Cytidine monophosphate + Hydrogen Ion + PGP(15:1(11Z)/15:1(11Z)); catalyst: CDP-diacylglycerol--glycerol-3-phosphate 3-phosphatidyltransferase (PGS1); EC 2.7.8.5
8. Water + PGP(15:1(11Z)/15:1(11Z)) => PG(15:1(11Z)/15:1(11Z)) + Phosphate; catalyst: Phosphatidylglycerophosphatase GEP4, mitochondrial (GEP4); EC 3.1.3.27
9. PG(15:1(11Z)/15:1(11Z)) + CDP-DG(15:1(11Z)/27:1(11Z)) => Cytidine monophosphate + Hydrogen Ion + CL(15:1(11Z)/15:1(11Z)/15:1(11Z)/27:1(11Z)); catalyst: Cardiolipin synthase (CMP-forming) (CRD1); EC 2.7.8.41
10. CL(15:1(11Z)/15:1(11Z)/15:1(11Z)/27:1(11Z)) => CL(15:1(11Z)/15:1(11Z)/15:1(11Z)/27:1(11Z)) (the change is not specified)
11. CL(15:1(11Z)/15:1(11Z)/15:1(11Z)/27:1(11Z)) => 1-MLCL(0:0/16:0/16:0/16:0); catalyst: lipase Cldp1 (CENPK1137D_3078)
12. 1-MLCL(0:0/16:0/16:0/16:0) => 2-MLCL(16:0/16:0/16:0/0:0)
13. 2-MLCL(16:0/16:0/16:0/0:0) => 2-MLCL(16:0/16:0/16:0/0:0) (the change is not specified)
14. 2-MLCL(16:0/16:0/16:0/0:0) => CL(15:1(11Z)/15:1(11Z)/15:1(11Z)/27:1(11Z)); catalyst: transacylase Taz1p (CENPK1137D_1833)

Proteins
Glycerol-3-phosphate O-acyltransferase 2 (GPT2, P36148); Glycerol-3-phosphate O-acyltransferase 1 (SCT1, P32784); acyl-CoA:lyso-phospholipid acyltransferase (ALE1, Q08548); Probable 1-acyl-sn-glycerol-3-phosphate acyltransferase (SLC1, P33333); Lipase 4 (TGL4, P36165); Lysophosphatidic acid:oleoyl-CoA acyltransferase 1 (LOA1, Q06508); Lipase 5 (TGL5, Q12043); CDP-diacylglycerol--glycerol-3-phosphate 3-phosphatidyltransferase (PGS1, P25578); Phosphatidate cytidylyltransferase, mitochondrial (TAM41, P53230); Phosphatidylglycerophosphatase GEP4, mitochondrial (GEP4, P38812); Protein UPS1, mitochondrial (UPS1, Q05776); Mitochondrial distribution and morphology protein 34 (MDM34, P53083); Phosphatidate cytidylyltransferase (CDS1, P38221); Mitochondrial distribution and morphology protein 35 (MDM35, O60200); Maintenance of mitochondrial morphology protein 1 (MMM1, P41800); Mitochondrial distribution and morphology protein 10 (MDM10, P18409); Mitochondrial distribution and morphology protein 12 (MDM12, Q92328); Cardiolipin synthase (CMP-forming) (CRD1, Q07560); lipase Cldp1 (CENPK1137D_3078, N1P9W4); transacylase Taz1p (CENPK1137D_1833, N1NWI7)

Metabolites
(2E)-Hexadecenoyl-CoA; 1-MLCL(0:0/16:0/16:0/16:0); 1-palmitoylglycerol 3-phosphate; 2-MLCL(16:0/16:0/16:0/0:0); CDP-DG(15:1(11Z)/15:1(11Z)); CDP-DG(15:1(11Z)/27:1(11Z)); CL(15:1(11Z)/15:1(11Z)/15:1(11Z)/27:1(11Z)); Coenzyme A; Cytidine monophosphate; Cytidine triphosphate; Glycerol 3-phosphate; Glycerone phosphate; Hydrogen Ion; NADP; NADPH; PA(15:1(11Z)/15:1(11Z)); PG(15:1(11Z)/15:1(11Z)); PGP(15:1(11Z)/15:1(11Z)); Palmityl-CoA; Phosphate; Pyrophosphate; Water